KBase model GCF_000832605.1: Tryptophan metabolism
Organism: Bacillus mycoides
6 reactions and 7 genes.
The model file names no subsystems; reactions are grouped by the subsystem or pathway that their identifiers have in BiGG, VMH, KEGG or MetaCyc, so a group may be only a fragment of its pathway.

reaction | equation | compartment | EC | gene rule | PMID
L-Tryptophan:oxygen 2-oxidoreductase(decarboxylating) | O2 + L-Tryptophan → H2O + CO2 + Indole-3-acetamide | cytosol | 1.13.12.3 | BG05_RS21910 and BG05_RS21455 | -
Indole-3-acetamide amidohydrolase | H2O + Indole-3-acetamide → NH3 + Indoleacetate | cytosol | 3.5.1.4 | BG05_RS11730 | -
L-tryptophan:oxygen 2,3-oxidoreductase (decyclizing) | O2 + L-Tryptophan → N-Formylkynurenine | cytosol | 1.13.11.11, 1.13.11.52 | BG05_RS18015 | -
N-Formyl-L-kynurenine amidohydrolase | H2O + N-Formylkynurenine ⇌ Formate + H+ + L-Kynurenine | cytosol | 3.5.1.9 | BG05_RS18010 | -
L-Kynurenine,NADPH:oxygen oxidoreductase (3-hydroxylating) | NADPH + O2 + H+ + L-Kynurenine → H2O + NADP + 3-Hydroxy-L-kynurenine | cytosol | 1.14.13.9 | BG05_RS18750 | -
3-Hydroxy-L-kynurenine hydrolase | H2O + 3-Hydroxy-L-kynurenine → L-Alanine + H+ + 3-Hydroxyanthranilate | cytosol | 3.7.1.3 | BG05_RS18005 | -

Genes: BG05_RS21910, BG05_RS21455, BG05_RS18005, BG05_RS18750, BG05_RS18010, BG05_RS11730, BG05_RS18015